A KEGG organism pathway
Organism: Agrobacterium pusense IRBG74 (Prokaryotes > Bacteria > Alphaproteobacteria > Agrobacterium)
The steps and any description are KEGG's general ones. This genome's genes are matched to them by orthology.
Only part of this genome's gene assignments is listed here.

## Reaction sequence 1 (genes listed for only part of it)
(1) Chorismate <=> 4-Hydroxybenzoate. Reaction R01302.
(2) 4-Hydroxybenzoate + all-trans-Polyprenyl diphosphate => 4-Hydroxy-3-polyprenylbenzoate. all-trans-Polyprenyl diphosphate + 4-Hydroxybenzoate <=> 4-Hydroxy-3-polyprenylbenzoate + Diphosphate (R05000, EC 2.5.1.39). Catalysed by 4-hydroxybenzoate polyprenyltransferase: ubiA (BN877_I0621).
(3) 4-Hydroxy-3-polyprenylbenzoate => 2-Polyprenylphenol. 2-Polyprenylphenol + CO2 <=> 4-Hydroxy-3-polyprenylbenzoate (R04985, EC 4.1.1.98). Catalysed by 4-hydroxy-3-polyprenylbenzoate decarboxylase: ubiD (BN877_p0542); flavin prenyltransferase: ubiX (BN877_p0541).
(4) 2-Polyprenylphenol => 2-Polyprenyl-6-hydroxyphenol. 2-Polyprenylphenol + Prephenate + Acceptor <=> 2-Polyprenyl-6-hydroxyphenol + Phenylpyruvate + CO2 + Reduced acceptor (R13439, EC 1.97.1.15). Catalysed by 2-(all-trans-polyprenyl)phenol 6-hydroxylase (prephenate) UbiU: yhbU (BN877_p0545).
(5) 2-Polyprenyl-6-hydroxyphenol => 2-Polyprenyl-6-methoxyphenol. 2-Polyprenyl-6-hydroxyphenol + S-Adenosyl-L-methionine <=> 2-Polyprenyl-6-methoxyphenol + S-Adenosyl-L-homocysteine (R08769, EC 2.1.1.222). Catalysed by 2-polyprenyl-6-hydroxyphenyl methylase / 3-demethylubiquinone-9 3-methyltransferase: ubiG (BN877_II0524).
(6) 2-Polyprenyl-6-methoxyphenol => 2-Methoxy-6-all-trans-polyprenyl-1,4-benzoquinol. 2-Polyprenyl-6-methoxyphenol + Prephenate + Acceptor <=> 2-Methoxy-6-all-trans-polyprenyl-1,4-benzoquinol + Phenylpyruvate + CO2 + Reduced acceptor (R13440, EC 1.97.1.15). Catalysed by 2-(all-trans-polyprenyl)phenol 6-hydroxylase (prephenate) UbiU: yhbU.
(7) 2-Methoxy-6-all-trans-polyprenyl-1,4-benzoquinol => 5-Methoxy-2-methyl-3-(all-trans-polyprenyl)benzene-1,4-diol. S-Adenosyl-L-methionine + 2-Methoxy-6-all-trans-polyprenyl-1,4-benzoquinol <=> S-Adenosyl-L-homocysteine + 5-Methoxy-2-methyl-3-(all-trans-polyprenyl)benzene-1,4-diol (R09737, EC 2.1.1.201). Catalysed by demethylmenaquinone methyltransferase / 2-methoxy-6-polyprenyl-1,4-benzoquinol methylase: ubiE (BN877_I0320).
(8) 5-Methoxy-2-methyl-3-(all-trans-polyprenyl)benzene-1,4-diol => 3-Demethylubiquinol. 5-Methoxy-2-methyl-3-(all-trans-polyprenyl)benzene-1,4-diol + Prephenate + Acceptor <=> 3-Demethylubiquinol + Phenylpyruvate + CO2 + Reduced acceptor (R13441, EC 1.97.1.15). Catalysed by 2-(all-trans-polyprenyl)phenol 6-hydroxylase (prephenate) UbiU: yhbU.
(9) 3-Demethylubiquinol => Ubiquinol. S-Adenosyl-L-methionine + 3-Demethylubiquinol <=> S-Adenosyl-L-homocysteine + Ubiquinol (R12657, EC 2.1.1.64). Catalysed by 2-polyprenyl-6-hydroxyphenyl methylase / 3-demethylubiquinone-9 3-methyltransferase: ubiG.

## Further reactions
  Chorismate <=> Isochorismate (R01717, EC 5.4.4.2). Catalysed by isochorismate synthase: entC (BN877_II0347).
  Demethylmenaquinol => Menaquinol. Demethylmenaquinol + S-Adenosyl-L-methionine <=> Menaquinol + S-Adenosyl-L-homocysteine (R09736, EC 2.1.1.163). Catalysed by demethylmenaquinone methyltransferase / 2-methoxy-6-polyprenyl-1,4-benzoquinol methylase: ubiE.
  Phylloquinone => Phylloquinol. Phylloquinone + NADH + H+ <=> Phylloquinol + NAD+ (R03816, EC 1.6.5.2). Catalysed by NAD(P)H dehydrogenase (quinone): wrbA (BN877_I1688).
  Menaquinone => Menaquinol. Menaquinone + H+ + NADH <=> Menaquinol + NAD+ (R02964, EC 1.6.5.2). Catalysed by NAD(P)H dehydrogenase (quinone): wrbA.
  2-Polyprenyl-6-methoxy-1,4-benzoquinone + S-Adenosyl-L-methionine <=> 2-Polyprenyl-3-methyl-6-methoxy-1,4-benzoquinone + S-Adenosyl-L-homocysteine (R08774). Catalysed by demethylmenaquinone methyltransferase / 2-methoxy-6-polyprenyl-1,4-benzoquinol methylase: ubiE.

Name of this pathway: Ubiquinone and other terpenoid-quinone biosynthesis - Agrobacterium pusense IRBG74
KEGG pathway rir00130
Class: Metabolism > Metabolism of cofactors and vitamins
